Organism: Homo sapiens
Category: Metabolite Pathway / Metabolic

## Description
A triglyceride (TG, triacylglycerol, TAG, or triacylglyceride) is an ester derived from glycerol and three fatty acids. Triglycerides are the main constituents of body fat in humans and other animals, as well as vegetable fat. They are also present in the blood to enable the bidirectional transference of adipose fat and blood glucose from the liver, and are a major component of human skin oils. (Wikipedia) De novo biosynthesis of triglycerides is also known as the phosphatidic acid pathway, and it is mainly associated with the liver and adipose tissue. All membrane-localized enzymes are coloured dark green in the image. First, dihydroxyacetone phosphate (or glycerone phosphate) from glycolysis is used by the cytosolic enzyme glycerol-3-phosphate dehydrogenase [NAD(+)] to synthesize sn-glycerol 3-phosphate. Second, the mitochondrial outer membrane enzyme glycerol-3-phosphate acyltransferase esterifies an acyl-group to the sn-1 position of sn-glycerol 3-phosphate to form 1-acyl-sn-glycerol 3-phosphate (lysophosphatidic acid or LPA). The next three steps are localized to the endoplasmic reticulum membrane. The enzyme 1-acyl-sn-glycerol-3-phosphate acyltransferase converts LPA into phosphatidic acid (1,2-diacyl-sn-glycerol 3-phosphate) by esterifying an acyl-group to the sn-2 position of the glycerol backbone. Next, magnesium-dependent phosphatidate phosphatase catalyzes the conversion of phosphatidic acid into diacylglycerol. Last, the enzyme diacylglycerol O-acyltransferase synthesizes triacylglycerol from diacylglycerol and a fatty acyl-CoA.

## Proteins
Glycerol-3-phosphate acyltransferase 1, mitochondrial (GPAM, Q9HCL2); Glycerol-3-phosphate dehydrogenase [NAD(+)], cytoplasmic (GPD1, P21695); 1-acyl-sn-glycerol-3-phosphate acyltransferase alpha (AGPAT1, Q99943); Diacylglycerol O-acyltransferase 1 (DGAT1, O75907); Phosphatidate phosphatase LPIN1 (LPIN1, Q14693)

## Metabolites
Coenzyme A; DG(15:0/22:5(4Z,7Z,10Z,13Z,16Z)/0:0); Dihydroxyacetone phosphate; Glycerol 3-phosphate; Hydrogen Ion; LPA(15:0/0:0); NAD; NADH; Osbondoyl-CoA; PA(15:0/22:5(4Z,7Z,10Z,13Z,16Z)); Pentadecanoyl-CoA; Phosphate; TG(15:0/22:5(4Z,7Z,10Z,13Z,16Z)/18:1(11Z)); Water; cis-Vaccenoyl-CoA

## Reactions and transport
1. NADH + Dihydroxyacetone phosphate + Hydrogen Ion => NAD + Glycerol 3-phosphate; enzyme: Glycerol-3-phosphate dehydrogenase [NAD(+)], cytoplasmic (GPD1)
2. Pentadecanoyl-CoA + Glycerol 3-phosphate => Coenzyme A + LPA(15:0/0:0); enzyme: Glycerol-3-phosphate acyltransferase 1, mitochondrial (GPAM)
3. Osbondoyl-CoA + LPA(15:0/0:0) => Coenzyme A + PA(15:0/22:5(4Z,7Z,10Z,13Z,16Z)); enzyme: 1-acyl-sn-glycerol-3-phosphate acyltransferase alpha (AGPAT1)
4. Water + PA(15:0/22:5(4Z,7Z,10Z,13Z,16Z)) => DG(15:0/22:5(4Z,7Z,10Z,13Z,16Z)/0:0) + Phosphate; enzyme: Phosphatidate phosphatase LPIN1 (LPIN1)
5. DG(15:0/22:5(4Z,7Z,10Z,13Z,16Z)/0:0) + cis-Vaccenoyl-CoA => Coenzyme A + TG(15:0/22:5(4Z,7Z,10Z,13Z,16Z)/18:1(11Z)); enzyme: Diacylglycerol O-acyltransferase 1 (DGAT1)

## Linked pathways
Glycolysis via Dihydroxyacetone phosphate

## References
PMID 18238778, PMID 21873652, PMID 16214399, PMID 8944226, PMID 24549054, PMID 7772607, PMID 14702039, PMID 17974005

Pathway: De Novo Triacylglycerol Biosynthesis TG(15:0/22:5(4Z,7Z,10Z,13Z,16Z)/18:1(11Z)) (SMP0017440, PW018315)